Suppl1_candida_albicans_GSMM (mohammadmirhakkak/Calbicans_LRhamnosus_EpithelialCells_Interaction): Propanoate metabolism
Organism: an organism or community that the file does not name
8 reactions.
The model file names no subsystems; reactions are grouped by the subsystem or pathway that their identifiers have in BiGG, VMH, KEGG or MetaCyc, so a group may be only a fragment of its pathway.

- pyruvate + (S)-methylmalonyl-CoA <-> oxaloacetate + propionyl-CoA in the cytosol. (S)-2-Methyl-3-oxopropanoyl-CoA:pyruvate carboxyltransferase, no gene assigned.
- coenzyme A + Propionyl-adenosine monophosphate <-> AMP + propionyl-CoA in the cytosol. Propionyladenylate:CoA propionyltransferase, no gene assigned.
- ATP + propionate <-> diphosphate + Propionyl-adenosine monophosphate in the cytosol. ATP:propanoate adenylyltransferase, no gene assigned.
- acetate + acetoacetyl-CoA <-> acetyl-CoA + acetoacetate in the cytosol. Acetoacetyl-CoA:acetate CoA-transferase, no gene assigned.
- NADH + 2-oxobutanoate -> NAD(+) + 2-Hydroxybutanoic acid in the cytosol. 2-Hydroxybutyrate:NAD+ oxidoreductase, no gene assigned.
- NAD(+) + coenzyme A + (S)-Methylmalonate semialdehyde <-> NADH + (R)-methylmalonyl-CoA in the cytosol. 3-Oxopropanoate:NAD+ oxidoreductase (decarboxylating,, no gene assigned.
- NAD(+) + n-propanol <-> NADH + propanal in the cytosol. Propane-1,3-diol:NAD+ 1-oxidoreductase, no gene assigned.
- NADPH + acetone <-> NADP(+) + isopropanol in the cytosol. Propan-2-ol:NADP+ oxidoreductase, no gene assigned.